phaeogem Ectocarpus sp2 MALE: 3-dehydroquinate biosynthesis II (archaea)
Organism: Ectocarpus
3 reactions and 7 genes.

1. L-Aspartate-4-semialdehyde:NADP+ oxidoreductase (phosphorylating)
   L-aspartate 4-semialdehyde + phosphate + NADP+ <-> L-aspartyl-4-phosphate + NADPH + H+  (cytosol)
   Genes: (predicted_C_okamuranus_02622_vs_Ecto-sp2_M_contig3888) or (predicted_SJ08677_vs_Ecto-sp2_M_contig3888)

2. ATP:L-aspartate 4-phosphotransferase
   L-aspartate + ATP -> L-aspartyl-4-phosphate + ADP  (cytosol)
   Genes: (Ecto_sp2_M_contig4133_10131_1 and Ecto_sp2_M_contig7482_14509_1) or (Ecto_sp2_M_contig5892_12638_1) or (Ecto_sp2_M_contig4528_10694_1) or (Ecto_sp2_M_contig7482_14509_1)

3. 2-amino-3,7-dideoxy-D-threo-hept-6-ulosonate dehydrogenase (cyclyzing)
   2-amino-3,7-dideoxy-D-threo-hept-6-ulosonate + H2O + NAD+ -> 3-dehydroquinate + ammonium + NADH + H+  (cytosol)
   Genes: Ecto_sp2_M_contig511_11553_1

Genes: predicted_C_okamuranus_02622_vs_Ecto-sp2_M_contig3888, predicted_SJ08677_vs_Ecto-sp2_M_contig3888, Ecto_sp2_M_contig4133_10131_1, Ecto_sp2_M_contig7482_14509_1, Ecto_sp2_M_contig5892_12638_1, Ecto_sp2_M_contig4528_10694_1, Ecto_sp2_M_contig511_11553_1